D-Glutamine and D-glutamate metabolism in Escherichia coli IHE3034
Subsystem of Escherichia_47 (cgj-tang/MAMBO_MCMC_run), a genome-scale metabolic model of Escherichia coli IHE3034. It holds 4 reactions and 5 genes.
The model file names no subsystems; reactions are grouped by the subsystem or pathway that their identifiers have in BiGG, VMH, KEGG or MetaCyc, so a group may be only a fragment of its pathway.

1. UDP-N-acetylmuramate:L-alanine ligase (ADP-forming), EC 6.3.2.8
   ATP + L-Alanine + UDP-MurNAc -> ADP + Phosphate + H+ + UDP-N-acetylmuramoyl-L-alanine  (cytosol_0)
   Genes: fig|714962.3.peg.98

2. UDP-N-acetylmuramoyl-L-alanine:D-glutamate ligase(ADP-forming), EC 6.3.2.9
   ATP + D-Glutamate + UDP-N-acetylmuramoyl-L-alanine -> ADP + Phosphate + H+ + UDP-N-acetylmuramoyl-L-alanyl-D-glutamate  (cytosol_0)
   Genes: fig|714962.3.peg.95

3. glutamate racemase, EC 5.1.1.3
   L-Glutamate <-> D-Glutamate  (cytosol_0)
   Genes: (fig|714962.3.peg.4481) or (fig|714962.3.peg.4292)

4. D glutamate hydro lyase cyclizing 5 oxo D proline forming, EC 4.2.1.48
   D-Glutamate <-> H2O + 5-Oxo-D-proline  (cytosol_0)
   Genes: fig|714962.3.peg.2987